# De Novo Triacylglycerol Biosynthesis TG(24:0/20:4(8Z,11Z,14Z,17Z)/14:1(9Z)) (SMP0020556, PW021431)

Organism: Homo sapiens
Category: Metabolic

## Summary
A triglyceride (TG, triacylglycerol, TAG, or triacylglyceride) is an ester derived from glycerol and three fatty acids. Triglycerides are the main constituents of body fat in humans and other animals, as well as vegetable fat. They are also present in the blood to enable the bidirectional transference of adipose fat and blood glucose from the liver, and are a major component of human skin oils. (Wikipedia) De novo biosynthesis of triglycerides is also known as the phosphatidic acid pathway, and it is mainly associated with the liver and adipose tissue. All membrane-localized enzymes are coloured dark green in the image. First, dihydroxyacetone phosphate (or glycerone phosphate) from glycolysis is used by the cytosolic enzyme glycerol-3-phosphate dehydrogenase [NAD(+)] to synthesize sn-glycerol 3-phosphate. Second, the mitochondrial outer membrane enzyme glycerol-3-phosphate acyltransferase esterifies an acyl-group to the sn-1 position of sn-glycerol 3-phosphate to form 1-acyl-sn-glycerol 3-phosphate (lysophosphatidic acid or LPA). The next three steps are localized to the endoplasmic reticulum membrane. The enzyme 1-acyl-sn-glycerol-3-phosphate acyltransferase converts LPA into phosphatidic acid (1,2-diacyl-sn-glycerol 3-phosphate) by esterifying an acyl-group to the sn-2 position of the glycerol backbone. Next, magnesium-dependent phosphatidate phosphatase catalyzes the conversion of phosphatidic acid into diacylglycerol. Last, the enzyme diacylglycerol O-acyltransferase synthesizes triacylglycerol from diacylglycerol and a fatty acyl-CoA.

## Proteins
Glycerol-3-phosphate acyltransferase 1, mitochondrial (GPAM, Q9HCL2); Glycerol-3-phosphate dehydrogenase [NAD(+)], cytoplasmic (GPD1, P21695); 1-acyl-sn-glycerol-3-phosphate acyltransferase alpha (AGPAT1, Q99943); Diacylglycerol O-acyltransferase 1 (DGAT1, O75907); Phosphatidate phosphatase LPIN1 (LPIN1, Q14693)

## Metabolites
Coenzyme A; DG(24:0/20:4(8Z,11Z,14Z,17Z)/0:0); Dihydroxyacetone phosphate; Eicosatetraenoyl-CoA; Glycerol 3-phosphate; Hydrogen Ion; LPA(24:0/0:0); Myristoleoyl-CoA; NAD; NADH; PA(24:0/20:4(8Z,11Z,14Z,17Z)); Phosphate; TG(24:0/20:4(8Z,11Z,14Z,17Z)/14:1(9Z)); Tetracosanoyl-CoA; Water

## Reactions and transport
1. NADH + Dihydroxyacetone phosphate + Hydrogen Ion => NAD + Glycerol 3-phosphate; enzyme: Glycerol-3-phosphate dehydrogenase [NAD(+)], cytoplasmic (GPD1)
2. Tetracosanoyl-CoA + Glycerol 3-phosphate => Coenzyme A + LPA(24:0/0:0); enzyme: Glycerol-3-phosphate acyltransferase 1, mitochondrial (GPAM)
3. LPA(24:0/0:0) + Eicosatetraenoyl-CoA => Coenzyme A + PA(24:0/20:4(8Z,11Z,14Z,17Z)); enzyme: 1-acyl-sn-glycerol-3-phosphate acyltransferase alpha (AGPAT1)
4. Water + PA(24:0/20:4(8Z,11Z,14Z,17Z)) => DG(24:0/20:4(8Z,11Z,14Z,17Z)/0:0) + Phosphate; enzyme: Phosphatidate phosphatase LPIN1 (LPIN1)
5. DG(24:0/20:4(8Z,11Z,14Z,17Z)/0:0) + Myristoleoyl-CoA => Coenzyme A + TG(24:0/20:4(8Z,11Z,14Z,17Z)/14:1(9Z)); enzyme: Diacylglycerol O-acyltransferase 1 (DGAT1)

## Linked pathways
Glycolysis via Dihydroxyacetone phosphate

## References
PMID 18238778, PMID 21873652, PMID 16214399, PMID 8944226, PMID 24549054, PMID 7772607, PMID 14702039, PMID 17974005